Nucleotide metabolism - Arthrobacter sp. ATCC 21022
KEGG pathway arz01232
Organism: Arthrobacter sp. ATCC 21022 (Prokaryotes > Bacteria > Actinomycetota > Paenarthrobacter)
Derived from the reference map by orthology, which does not show that the pathway is active here.
Only part of this genome's gene assignments is listed here.
Class: Pathway map

[Deoxyribonucleotide biosynthesis, ADP/GDP/CDP/UDP => dATP/dGTP/dCTP/dUTP (module M00053, complete in this genome)]
1) ADP => dADP. dADP + Thioredoxin disulfide + H2O <=> Thioredoxin + ADP (R02017, EC 1.17.4.1). Catalysed by ribonucleoside-diphosphate reductase alpha chain: AUT26_11570; ribonucleoside-diphosphate reductase beta chain: AUT26_11565.
2) dADP <=> dATP. ATP + dADP <=> ADP + dATP (R01137, EC 2.7.4.6). Catalysed by nucleoside-diphosphate kinase: AUT26_11720.
3) New starting compound: GDP => dGDP. dGDP + Thioredoxin disulfide + H2O <=> GDP + Thioredoxin (R02019, EC 1.17.4.1). Catalysed by ribonucleoside-diphosphate reductase alpha chain: AUT26_11570; ribonucleoside-diphosphate reductase beta chain: AUT26_11565.
4) dGDP <=> dGTP. ATP + dGDP <=> ADP + dGTP (R01857, EC 2.7.4.6). Catalysed by nucleoside-diphosphate kinase: AUT26_11720.
5) New starting compound: CDP => dCDP. dCDP + Thioredoxin disulfide + H2O <=> Thioredoxin + CDP (R02024, EC 1.17.4.1). Catalysed by ribonucleoside-diphosphate reductase alpha chain: AUT26_11570; ribonucleoside-diphosphate reductase beta chain: AUT26_11565.
6) dCDP <=> dCTP. ATP + dCDP <=> ADP + dCTP (R02326, EC 2.7.4.6). Catalysed by nucleoside-diphosphate kinase: AUT26_11720.
7) New starting compound: UDP <=> dUDP. dUDP + Thioredoxin disulfide + H2O <=> Thioredoxin + UDP (R02018, EC 1.17.4.1). Catalysed by ribonucleoside-diphosphate reductase alpha chain: AUT26_11570; ribonucleoside-diphosphate reductase beta chain: AUT26_11565.
8) dUDP <=> dUTP. ATP + dUDP <=> ADP + dUTP (R02331, EC 2.7.4.6). Catalysed by nucleoside-diphosphate kinase: AUT26_11720.

[Pyrimidine deoxyribonucleotide biosynthesis, UDP => dTTP (module M00938, complete in this genome)]
1) UDP <=> dUDP. Reaction R02018 (AUT26_11570, AUT26_11565), as in step 7 of module M00053.
2) dUDP <=> dUTP. Reaction R02331 (AUT26_11720), as in step 8 of module M00053.
3) dUTP => dUMP. dUTP + H2O <=> dUMP + Diphosphate (R02100, EC 3.6.1.23). Catalysed by dUTP diphosphatase: AUT26_07815.
4) dUMP => dTMP. dUMP + 5,10-Methylenetetrahydrofolate <=> Dihydrofolate + dTMP (R02101, EC 2.1.1.45). Catalysed by thymidylate synthase: AUT26_14710.
5) dTMP => dTDP. ATP + dTMP <=> ADP + dTDP (R02094, EC 2.7.4.9). Catalysed by dTMP kinase: AUT26_03760.
6) dTDP <=> dTTP. ATP + dTDP <=> ADP + dTTP (R02093, EC 2.7.4.6). Catalysed by nucleoside-diphosphate kinase: AUT26_11720.

[Guanine ribonucleotide biosynthesis, IMP => GDP,GTP (module M00050, complete in this genome)]
1) IMP => Xanthosine 5'-phosphate. IMP + NAD+ + H2O <=> Xanthosine 5'-phosphate + NADH + H+ (R01130, EC 1.1.1.205). Catalysed by IMP dehydrogenase: AUT26_14090, AUT26_14100.
2) Xanthosine 5'-phosphate => GMP. ATP + Xanthosine 5'-phosphate + Ammonia <=> AMP + Diphosphate + GMP (R01230, EC 6.3.5.2). Catalysed by GMP synthase (glutamine-hydrolysing): guaA (AUT26_14050), AUT26_16340. Alternatively: ATP + Xanthosine 5'-phosphate + L-Glutamine + H2O <=> AMP + Diphosphate + GMP + L-Glutamate (R01231, EC 6.3.5.2). Catalysed by GMP synthase (glutamine-hydrolysing): guaA, AUT26_16340.
3) GMP <=> GDP. ATP + GMP <=> ADP + GDP (R00332, EC 2.7.4.8). Catalysed by guanylate kinase: AUT26_11165.
4) GDP <=> GTP. ATP + GDP <=> ADP + GTP (R00330, EC 2.7.4.6). Catalysed by nucleoside-diphosphate kinase: AUT26_11720.

[Pyrimidine ribonucleotide biosynthesis, UMP => UDP/UTP,CDP/CTP (module M00052, complete in this genome)]
1) UMP <=> UDP. ATP + UMP <=> ADP + UDP (R00158, EC 2.7.4.22). Catalysed by uridylate kinase: pyrH (AUT26_06580).
2) UDP <=> UTP. ATP + UDP <=> ADP + UTP (R00156, EC 2.7.4.6). Catalysed by nucleoside-diphosphate kinase: AUT26_11720.
3) UTP => CTP. ATP + UTP + Ammonia <=> ADP + Orthophosphate + CTP (R00571, EC 6.3.4.2). Catalysed by CTP synthase: AUT26_07260. Alternatively: ATP + UTP + L-Glutamine + H2O <=> ADP + Orthophosphate + CTP + L-Glutamate (R00573, EC 6.3.4.2). Catalysed by CTP synthase: AUT26_07260.
4) CTP <=> CDP. ATP + CDP <=> ADP + CTP (R00570, EC 2.7.4.6). Catalysed by nucleoside-diphosphate kinase: AUT26_11720.

[Adenine ribonucleotide biosynthesis, IMP => ADP,ATP (module M00049, complete in this genome)]
1) IMP => N6-(1,2-Dicarboxyethyl)-AMP. GTP + IMP + L-Aspartate <=> GDP + Orthophosphate + N6-(1,2-Dicarboxyethyl)-AMP (R01135, EC 6.3.4.4). Catalysed by adenylosuccinate synthase: AUT26_02565.
2) N6-(1,2-Dicarboxyethyl)-AMP => AMP. N6-(1,2-Dicarboxyethyl)-AMP <=> Fumarate + AMP (R01083, EC 4.3.2.2). Catalysed by adenylosuccinate lyase: AUT26_18505.
3) AMP <=> ADP. ATP + AMP <=> 2 ADP (R00127, EC 2.7.4.3). Catalysed by adenylate kinase: AUT26_14400, AUT26_16390.
4) ADP <=> ATP. ATP + NDP <=> ADP + Nucleoside triphosphate (R00331, EC 2.7.4.6). Catalysed by nucleoside-diphosphate kinase: AUT26_11720.

[Adenine ribonucleotide degradation, AMP => Urate (module M00958, partly present)]
1) AMP => IMP. Reaction R00181.
2) IMP => Inosine. IMP + H2O <=> Inosine + Orthophosphate (R01126, EC 3.1.3.5). Catalysed by 5'-nucleotidase: AUT26_02530.
3) From the substrate of step 1: AMP => Adenosine. AMP + H2O <=> Adenosine + Orthophosphate (R00183, EC 3.1.3.5). Catalysed by 5'-nucleotidase: AUT26_02530.
4) Adenosine => Inosine. Adenosine + H2O <=> Inosine + Ammonia (R01560, EC 3.5.4.4). Catalysed by adenosine deaminase: AUT26_05540; purine-nucleoside/S-methyl-5'-thioadenosine phosphorylase / adenosine deaminase: AUT26_07545.
5) Inosine <=> Hypoxanthine. Inosine + Orthophosphate <=> Hypoxanthine + alpha-D-Ribose 1-phosphate (R01863, EC 2.4.2.1). Catalysed by purine-nucleoside phosphorylase: AUT26_06120; purine-nucleoside/S-methyl-5'-thioadenosine phosphorylase / adenosine deaminase: AUT26_07545.
6) Hypoxanthine => Xanthine. Reaction R01768 or R01769.
7) Xanthine => Urate. Reaction R02103 or R02107.

[Guanine ribonucleotide degradation, GMP => Urate (module M00959, partly present)]
1) GMP => Guanosine. GMP + H2O <=> Guanosine + Orthophosphate (R01227, EC 3.1.3.5). Catalysed by 5'-nucleotidase: AUT26_02530.
2) Guanosine <=> Guanine. Guanosine + Orthophosphate <=> Guanine + alpha-D-Ribose 1-phosphate (R02147, EC 2.4.2.1). Catalysed by purine-nucleoside phosphorylase: AUT26_06120; purine-nucleoside/S-methyl-5'-thioadenosine phosphorylase / adenosine deaminase: AUT26_07545.
3) Guanine => Xanthine. Guanine + H2O <=> Xanthine + Ammonia (R01676, EC 3.5.4.3). Catalysed by guanine deaminase: AUT26_06840, AUT26_16260.
4) Xanthine => Urate. Reaction R02103 or R02107.

[Further reactions]
  Adenine => Hypoxanthine. Adenine + H2O <=> Hypoxanthine + Ammonia (R01244, EC 3.5.4.2). Catalysed by adenine deaminase: AUT26_04985.
  Hypoxanthine => IMP. IMP + Diphosphate <=> Hypoxanthine + 5-Phospho-alpha-D-ribose 1-diphosphate (R01132, EC 2.4.2.8). Catalysed by hypoxanthine phosphoribosyltransferase: AUT26_00555.
  dGTP => Deoxyguanosine. dGTP + H2O <=> Deoxyguanosine + Triphosphate (R01856, EC 3.1.5.1). Catalysed by dGTPase: AUT26_06485.
  dGMP => Deoxyguanosine. dGMP + H2O <=> Deoxyguanosine + Orthophosphate (R01968, EC 3.1.3.5). Catalysed by 5'-nucleotidase: AUT26_02530.
  Deoxyguanosine <=> Guanine. Deoxyguanosine + Orthophosphate <=> Guanine + 2-Deoxy-D-ribose 1-phosphate (R01969, EC 2.4.2.1). Catalysed by purine-nucleoside phosphorylase: AUT26_06120.
  Guanine => GMP. GMP + Diphosphate <=> Guanine + 5-Phospho-alpha-D-ribose 1-diphosphate (R01229, EC 2.4.2.8). Catalysed by hypoxanthine phosphoribosyltransferase: AUT26_00555.
  dGMP <=> dGDP. ATP + dGMP <=> ADP + dGDP (R02090, EC 2.7.4.8). Catalysed by guanylate kinase: AUT26_11165.
  Cytosine => Uracil. Cytosine + H2O <=> Uracil + Ammonia (R00974, EC 3.5.4.1). Catalysed by cytosine/creatinine deaminase: AUT26_04920.
  Uracil => UMP. UMP + Diphosphate <=> Uracil + 5-Phospho-alpha-D-ribose 1-diphosphate (R00966, EC 2.4.2.9). Catalysed by uracil phosphoribosyltransferase: AUT26_03480; pyrimidine operon attenuation protein / uracil phosphoribosyltransferase: AUT26_11205.
  UMP => Uridine. UMP + H2O <=> Uridine + Orthophosphate (R00963, EC 3.1.3.5). Catalysed by 5'-nucleotidase: AUT26_02530.
  Uridine => Uracil. Uridine + H2O <=> Uracil + D-Ribose (R01080, EC 3.2.2.3). Catalysed by inosine/uridine nucleosidase: rihB (AUT26_17385).
  CMP => Cytidine. CMP + H2O <=> Cytidine + Orthophosphate (R00511, EC 3.1.3.5). Catalysed by 5'-nucleotidase: AUT26_02530.
  CMP <=> CDP. ATP + CMP <=> ADP + CDP (R00512, EC 2.7.4.25). Catalysed by CMP/dCMP kinase: AUT26_07345.
  Cytidine => Uridine. Cytidine + H2O <=> Uridine + Ammonia (R01878, EC 3.5.4.5). Catalysed by cytidine deaminase: AUT26_05520.
  dUMP => dUDP. ATP + dUMP <=> ADP + dUDP (R02098, EC 2.7.4.9). Catalysed by dTMP kinase: AUT26_03760.
  dUMP => Deoxyuridine. dUMP + H2O <=> Deoxyuridine + Orthophosphate (R02102, EC 3.1.3.5). Catalysed by 5'-nucleotidase: AUT26_02530.
  Deoxyuridine => dUMP. ATP + Deoxyuridine <=> ADP + dUMP (R02099, EC 2.7.1.21). Catalysed by thymidine kinase: AUT26_07795.
  dCMP => Deoxycytidine. dCMP + H2O <=> Deoxycytidine + Orthophosphate (R01664, EC 3.1.3.5). Catalysed by 5'-nucleotidase: AUT26_02530.
  dCMP <=> dCDP. ATP + dCMP <=> ADP + dCDP (R01665, EC 2.7.4.25). Catalysed by CMP/dCMP kinase: AUT26_07345.
  Deoxycytidine => Deoxyuridine. Deoxycytidine + H2O <=> Deoxyuridine + Ammonia (R02485, EC 3.5.4.5). Catalysed by cytidine deaminase: AUT26_05520.
  dCTP => dUTP. dCTP + H2O <=> dUTP + Ammonia (R02325, EC 3.5.4.13). Catalysed by dCTP deaminase: AUT26_17565.
  dTMP => Thymidine. dTMP + H2O <=> Thymidine + Orthophosphate (R01569, EC 3.1.3.5). Catalysed by 5'-nucleotidase: AUT26_02530.
  Thymidine => dTMP. ATP + Thymidine <=> ADP + dTMP (R01567, EC 2.7.1.21). Catalysed by thymidine kinase: AUT26_07795.
  Thymidine <=> Thymine. Thymidine + Orthophosphate <=> Thymine + 2-Deoxy-D-ribose 1-phosphate (R01570, EC 2.4.2.4). Catalysed by thymidine phosphorylase: AUT26_05525.
  Inosine => Hypoxanthine. Inosine + H2O <=> Hypoxanthine + D-Ribose (R01770, EC 3.2.2.2). Catalysed by inosine/uridine nucleosidase: rihB.
  Adenosine <=> Adenine. Adenosine + Orthophosphate <=> Adenine + alpha-D-Ribose 1-phosphate (R01561, EC 2.4.2.1). Catalysed by purine-nucleoside phosphorylase: AUT26_06120; purine-nucleoside/S-methyl-5'-thioadenosine phosphorylase / adenosine deaminase: AUT26_07545.
  Xanthine => Xanthosine 5'-phosphate. Xanthosine 5'-phosphate + Diphosphate <=> Xanthine + 5-Phospho-alpha-D-ribose 1-diphosphate (R02142, EC 2.4.2.8). Catalysed by hypoxanthine phosphoribosyltransferase: AUT26_00555.
  Xanthosine 5'-phosphate => Xanthosine. Xanthosine 5'-phosphate + H2O <=> Xanthosine + Orthophosphate (R02719, EC 3.1.3.5). Catalysed by 5'-nucleotidase: AUT26_02530.
  Xanthosine <=> Xanthine. Xanthosine + Orthophosphate <=> Xanthine + alpha-D-Ribose 1-phosphate (R02297, EC 2.4.2.1). Catalysed by purine-nucleoside phosphorylase: AUT26_06120.
  XTP => Xanthosine 5'-phosphate. XTP + H2O <=> Xanthosine 5'-phosphate + Diphosphate (R02720, EC 3.6.1.66). Catalysed by XTP/dITP diphosphohydrolase: AUT26_12640.
  dIDP <=> dITP. ATP + dIDP <=> ADP + dITP (R03530, EC 2.7.4.6). Catalysed by nucleoside-diphosphate kinase: AUT26_11720.
  dITP => 2'-Deoxyinosine 5'-phosphate. dITP + H2O <=> 2'-Deoxyinosine 5'-phosphate + Diphosphate (R03531, EC 3.6.1.66). Catalysed by XTP/dITP diphosphohydrolase: AUT26_12640.
  2'-Deoxyinosine 5'-phosphate => Deoxyinosine. 2'-Deoxyinosine 5'-phosphate + H2O <=> Deoxyinosine + Orthophosphate (R12958, EC 3.1.3.5). Catalysed by 5'-nucleotidase: AUT26_02530.
  Deoxyinosine <=> Hypoxanthine. Deoxyinosine + Orthophosphate <=> Hypoxanthine + 2-Deoxy-D-ribose 1-phosphate (R02748, EC 2.4.2.1). Catalysed by purine-nucleoside phosphorylase: AUT26_06120.
  IDP <=> ITP. ATP + IDP <=> ADP + ITP (R00722, EC 2.7.4.6). Catalysed by nucleoside-diphosphate kinase: AUT26_11720.
  dAMP <=> dADP. ATP + dAMP <=> ADP + dADP (R01547, EC 2.7.4.3). Catalysed by adenylate kinase: AUT26_14400, AUT26_16390.
  dAMP => Deoxyadenosine. dAMP + H2O <=> Deoxyadenosine + Orthophosphate (R02088, EC 3.1.3.5). Catalysed by 5'-nucleotidase: AUT26_02530.
  Deoxyadenosine => Deoxyinosine. Deoxyadenosine + H2O <=> Deoxyinosine + Ammonia (R02556, EC 3.5.4.4). Catalysed by adenosine deaminase: AUT26_05540.
  Deoxyadenosine <=> Adenine. Deoxyadenosine + Orthophosphate <=> Adenine + 2-Deoxy-D-ribose 1-phosphate (R02557, EC 2.4.2.1). Catalysed by purine-nucleoside phosphorylase: AUT26_06120.

[Modules complete in this genome]
  Adenine ribonucleotide biosynthesis, IMP => ADP,ATP (M00049)
  Guanine ribonucleotide biosynthesis, IMP => GDP,GTP (M00050)
  Pyrimidine ribonucleotide biosynthesis, UMP => UDP/UTP,CDP/CTP (M00052)
  Deoxyribonucleotide biosynthesis, ADP/GDP/CDP/UDP => dATP/dGTP/dCTP/dUTP (M00053)
  Pyrimidine deoxyribonucleotide biosynthesis, UDP => dTTP (M00938)
